SRR9222448.asm1 (Gibbons-Lab/2021_microbiome_course_data): Transport, Inner Membrane (part 2 of 2)
Organism: an organism or community that the file does not name
164 reactions and 104 genes.
The model file names no subsystems; reactions are grouped by the subsystem or pathway that their identifiers have in BiGG, VMH, KEGG or MetaCyc, so a group may be only a fragment of its pathway.

reaction | equation | compartment | EC | gene rule | PMID
L-methionine transport via ABC system (periplasm) | ATP [cytosol] + H2O [cytosol] + L-Methionine [periplasm] => ADP [cytosol] + H+ [cytosol] + L-Methionine [cytosol] + Phosphate [cytosol] | several | - | (k141_183_65 and k141_72_20) or (k141_227_5 and k141_94_116) or (k141_72_19 and k141_72_20) or (k141_183_64 and k141_183_66 and k141_72_21) or (k141_183_65 and k141_183_66 and k141_72_19) or (k141_183_65 and k141_72_19 and k141_72_20) | -
Magnesium transport in via proton symport (periplasm) | H+ [periplasm] + Magnesium [periplasm] => H+ [cytosol] + Magnesium [cytosol] | several | - | k141_119_86 | -
Ammonium transport out via K+ antiport (periplasm) | Potassium [cytosol] + Ammonium [periplasm] => Potassium [periplasm] + Ammonium [cytosol] | several | - | k141_119_72 | -
Ornithine transport via ABC system (periplasm) | ATP [cytosol] + H2O [cytosol] + Ornithine [periplasm] => ADP [cytosol] + H+ [cytosol] + Ornithine [cytosol] + Phosphate [cytosol] | several | 3.6.3.21 | (k141_191_18 and k141_51_4) or (k141_135_1 and k141_191_18 and k141_94_114) or (k141_181_25 and k141_191_18 and k141_94_114) or (k141_191_18 and k141_191_34 and k141_94_114) or (k141_191_24 and k141_72_1 and k141_94_114 and k141_94_116) | -
Phosphatidate transport via ABC system (n-C12:0, periplasm) | ATP [cytosol] + H2O [cytosol] + 1,2-didodecanoyl-sn-glycerol 3-phosphate [cytosol] => ADP [cytosol] + H+ [cytosol] + 1,2-didodecanoyl-sn-glycerol 3-phosphate [periplasm] + Phosphate [cytosol] | several | - | k141_184_6 | -
Phosphatidate transport via ABC system (n-C14:0, periplasm) | ATP [cytosol] + H2O [cytosol] + 1,2-ditetradecanoyl-sn-glycerol 3-phosphate [cytosol] => ADP [cytosol] + H+ [cytosol] + 1,2-ditetradecanoyl-sn-glycerol 3-phosphate [periplasm] + Phosphate [cytosol] | several | - | k141_184_6 | -
Phosphatidate transport via ABC system (n-C14:1, periplasm) | ATP [cytosol] + H2O [cytosol] + 1,2-ditetradec-7-enoyl-sn-glycerol 3-phosphate [cytosol] => ADP [cytosol] + H+ [cytosol] + 1,2-ditetradec-7-enoyl-sn-glycerol 3-phosphate [periplasm] + Phosphate [cytosol] | several | - | k141_184_6 | -
Phosphatidate transport via ABC system (n-C16:0, periplasm) | ATP [cytosol] + H2O [cytosol] + 1,2-dihexadecanoyl-sn-glycerol 3-phosphate [cytosol] => ADP [cytosol] + H+ [cytosol] + 1,2-dihexadecanoyl-sn-glycerol 3-phosphate [periplasm] + Phosphate [cytosol] | several | - | k141_184_6 | -
Phosphatidate transport via ABC system (n-C16:1, periplasm) | ATP [cytosol] + H2O [cytosol] + 1,2-dihexadec-9-enoyl-sn-glycerol 3-phosphate [cytosol] => ADP [cytosol] + H+ [cytosol] + 1,2-dihexadec-9-enoyl-sn-glycerol 3-phosphate [periplasm] + Phosphate [cytosol] | several | - | k141_184_6 | -
Phosphatidate transport via ABC system (n-C18:0, periplasm) | ATP [cytosol] + H2O [cytosol] + 1,2-dioctadecanoyl-sn-glycerol 3-phosphate [cytosol] => ADP [cytosol] + H+ [cytosol] + 1,2-dioctadecanoyl-sn-glycerol 3-phosphate [periplasm] + Phosphate [cytosol] | several | - | k141_184_6 | -
Phosphatidate transport via ABC system (n-C18:1, periplasm) | ATP [cytosol] + H2O [cytosol] + 1,2-dioctadec-11-enoyl-sn-glycerol 3-phosphate [cytosol] => ADP [cytosol] + H+ [cytosol] + 1,2-dioctadec-11-enoyl-sn-glycerol 3-phosphate [periplasm] + Phosphate [cytosol] | several | - | k141_184_6 | -
Phosphatidylethanolamine transport via ABC system (n-C12:0, periplasm) | ATP [cytosol] + H2O [cytosol] + Phosphatidylethanolamine (didodecanoyl, n-C12:0) [cytosol] => ADP [cytosol] + H+ [cytosol] + Phosphatidylethanolamine (didodecanoyl, n-C12:0) [periplasm] + Phosphate [cytosol] | several | - | k141_184_6 | -
Phosphatidylethanolamine transport via ABC system (n-C14:1, periplasm) | ATP [cytosol] + H2O [cytosol] + Phosphatidylethanolamine (ditetradec-7-enoyl, n-C14:1) [cytosol] => ADP [cytosol] + H+ [cytosol] + Phosphatidylethanolamine (ditetradec-7-enoyl, n-C14:1) [periplasm] + Phosphate [cytosol] | several | - | k141_184_6 | -
Phosphatidylethanolamine transport via ABC system (n-C16:1, periplasm) | ATP [cytosol] + H2O [cytosol] + Phosphatidylethanolamine (dihexadec-9enoyl, n-C16:1) [cytosol] => ADP [cytosol] + H+ [cytosol] + Phosphatidylethanolamine (dihexadec-9enoyl, n-C16:1) [periplasm] + Phosphate [cytosol] | several | - | k141_184_6 | -
Phosphatidylethanolamine transport via ABC system (n-C18:0, periplasm) | ATP [cytosol] + H2O [cytosol] + Phosphatidylethanolamine (dioctadecanoyl, n-C18:0) [cytosol] => ADP [cytosol] + H+ [cytosol] + Phosphatidylethanolamine (dioctadecanoyl, n-C18:0) [periplasm] + Phosphate [cytosol] | several | - | k141_184_6 | -
Phosphatidylethanolamine transport via ABC system (n-C18:1, periplasm) | ATP [cytosol] + H2O [cytosol] + Phosphatidylethanolamine (dioctadec-11-enoyl, n-C18:1) [cytosol] => ADP [cytosol] + H+ [cytosol] + Phosphatidylethanolamine (dioctadec-11-enoyl, n-C18:1) [periplasm] + Phosphate [cytosol] | several | - | k141_184_6 | -
Phosphatidylglycerol transport via ABC system (n-C12:0, periplasm) | ATP [cytosol] + H2O [cytosol] + Phosphatidylglycerol (didodecanoyl, n-C12:0) [cytosol] => ADP [cytosol] + H+ [cytosol] + Phosphatidylglycerol (didodecanoyl, n-C12:0) [periplasm] + Phosphate [cytosol] | several | - | k141_184_6 | -
Phosphatidylglycerol transport via ABC system (n-C14:0, periplasm) | ATP [cytosol] + H2O [cytosol] + Phosphatidylglycerol (ditetradecanoyl, n-C14:0) [cytosol] => ADP [cytosol] + H+ [cytosol] + Phosphatidylglycerol (ditetradecanoyl, n-C14:0) [periplasm] + Phosphate [cytosol] | several | - | k141_184_6 | -
Phosphatidylglycerol transport via ABC system (n-C14:1, periplasm) | ATP [cytosol] + H2O [cytosol] + Phosphatidylglycerol (ditetradec-7-enoyl, n-C14:1) [cytosol] => ADP [cytosol] + H+ [cytosol] + Phosphatidylglycerol (ditetradec-7-enoyl, n-C14:1) [periplasm] + Phosphate [cytosol] | several | - | k141_184_6 | -
Phosphatidylglycerol transport via ABC system (n-C16:0, periplasm) | ATP [cytosol] + H2O [cytosol] + Phosphatidylglycerol (dihexadecanoyl, n-C16:0) [cytosol] => ADP [cytosol] + H+ [cytosol] + Phosphatidylglycerol (dihexadecanoyl, n-C16:0) [periplasm] + Phosphate [cytosol] | several | - | k141_184_6 | -
Phosphatidylglycerol transport via ABC system (n-C16:1, periplasm) | ATP [cytosol] + H2O [cytosol] + Phosphatidylglycerol (dihexadec-9-enoyl, n-C16:1) [cytosol] => ADP [cytosol] + H+ [cytosol] + Phosphatidylglycerol (dihexadec-9-enoyl, n-C16:1) [periplasm] + Phosphate [cytosol] | several | - | k141_184_6 | -
Phosphatidylglycerol transport via ABC system (n-C18:0, periplasm) | ATP [cytosol] + H2O [cytosol] + Phosphatidylglycerol (dioctadecanoyl, n-C18:0) [cytosol] => ADP [cytosol] + H+ [cytosol] + Phosphatidylglycerol (dioctadecanoyl, n-C18:0) [periplasm] + Phosphate [cytosol] | several | - | k141_184_6 | -
Phosphatidylglycerol transport via ABC system (n-C18:1, periplasm) | ATP [cytosol] + H2O [cytosol] + Phosphatidylglycerol (dioctadec-11-enoyl, n-C18:1) [cytosol] => ADP [cytosol] + H+ [cytosol] + Phosphatidylglycerol (dioctadec-11-enoyl, n-C18:1) [periplasm] + Phosphate [cytosol] | several | - | k141_184_6 | -
Phosphatidylglycerophosphate transport via ABC system (n-C12:0, periplasm) | ATP [cytosol] + H2O [cytosol] + Phosphatidylglycerophosphate (didodecanoyl, n-C12:0) [cytosol] => ADP [cytosol] + H+ [cytosol] + Phosphatidylglycerophosphate (didodecanoyl, n-C12:0) [periplasm] + Phosphate [cytosol] | several | - | k141_184_6 | -
Phosphatidylglycerophosphate transport via ABC system (n-C14:0, periplasm) | ATP [cytosol] + H2O [cytosol] + Phosphatidylglycerophosphate (ditetradecanoyl, n-C14:0) [cytosol] => ADP [cytosol] + H+ [cytosol] + Phosphatidylglycerophosphate (ditetradecanoyl, n-C14:0) [periplasm] + Phosphate [cytosol] | several | - | k141_184_6 | -
Phosphatidylglycerophosphate transport via ABC system (n-C14:1, periplasm) | ATP [cytosol] + H2O [cytosol] + Phosphatidylglycerophosphate (ditetradec-7-enoyl, n-C14:1) [cytosol] => ADP [cytosol] + H+ [cytosol] + Phosphatidylglycerophosphate (ditetradec-7-enoyl, n-C14:1) [periplasm] + Phosphate [cytosol] | several | - | k141_184_6 | -
Phosphatidylglycerophosphate transport via ABC system (n-C16:0, periplasm) | ATP [cytosol] + H2O [cytosol] + Phosphatidylglycerophosphate (dihexadecanoyl, n-C16:0) [cytosol] => ADP [cytosol] + H+ [cytosol] + Phosphatidylglycerophosphate (dihexadecanoyl, n-C16:0) [periplasm] + Phosphate [cytosol] | several | - | k141_184_6 | -
Phosphatidylglycerophosphate transport via ABC system (n-C16:1, periplasm) | ATP [cytosol] + H2O [cytosol] + Phosphatidylglycerophosphate (dihexadec-9-enoyl, n-C16:1) [cytosol] => ADP [cytosol] + H+ [cytosol] + Phosphatidylglycerophosphate (dihexadec-9-enoyl, n-C16:1) [periplasm] + Phosphate [cytosol] | several | - | k141_184_6 | -
Phosphatidylglycerophosphate transport via ABC system (n-C18:0, periplasm) | ATP [cytosol] + H2O [cytosol] + Phosphatidylglycerophosphate (dioctadecanoyl, n-C18:0) [cytosol] => ADP [cytosol] + H+ [cytosol] + Phosphatidylglycerophosphate (dioctadecanoyl, n-C18:0) [periplasm] + Phosphate [cytosol] | several | - | k141_184_6 | -
Phosphatidylglycerophosphate transport via ABC system (n-C18:1, periplasm) | ATP [cytosol] + H2O [cytosol] + Phosphatidylglycerophosphate (dioctadec-11-enoyl, n-C18:1) [cytosol] => ADP [cytosol] + H+ [cytosol] + Phosphatidylglycerophosphate (dioctadec-11-enoyl, n-C18:1) [periplasm] + Phosphate [cytosol] | several | - | k141_184_6 | -
L-phenylalanine reversible transport via proton symport (periplasm) | H+ [periplasm] + L-Phenylalanine [periplasm] => H+ [cytosol] + L-Phenylalanine [cytosol] | several | - | k141_107_11 or k141_215_1 or k141_72_43 | -
L-Prolinylglycine (Pro-Gly) transport via ABC system (periplasm) | ATP [cytosol] + H2O [cytosol] + L-Prolinylglycine [periplasm] => ADP [cytosol] + H+ [cytosol] + Phosphate [cytosol] + L-Prolinylglycine [cytosol] | several | - | (k141_60_13 and k141_60_14 and k141_60_15 and k141_60_16) or (k141_121_10 and k141_122_24 and k141_122_26 and k141_60_13 and k141_60_15) or (k141_121_10 and k141_122_24 and k141_60_13 and k141_60_14 and k141_60_15) or (k141_122_24 and k141_60_12 and k141_60_13 and k141_60_14 and k141_60_15) | -
L-proline transport via ABC system (periplasm) | ATP [cytosol] + H2O [cytosol] + L-Proline [periplasm] => ADP [cytosol] + H+ [cytosol] + Phosphate [cytosol] + L-Proline [cytosol] | several | - | k141_126_6 or k141_183_20 or k141_183_66 or (k141_227_5 and k141_94_116) or (k141_1_57 and k141_72_32 and k141_72_34 and k141_72_35) | -
L-proline reversible transport via proton symport (periplasm) | H+ [periplasm] + L-Proline [periplasm] => H+ [cytosol] + L-Proline [cytosol] | several | - | k141_107_11 or k141_176_23 or k141_215_1 | -
Putrescine transport via ABC system (periplasm) | ATP [cytosol] + H2O [cytosol] + Putrescine [periplasm] => ADP [cytosol] + H+ [cytosol] + Phosphate [cytosol] + Putrescine [cytosol] | several | 3.6.3.31 | k141_149_4 or k141_17_2 or k141_51_5 or k141_72_24 or (k141_149_2 and k141_149_4) or (k141_149_1 and k141_149_2 and k141_149_4) | -
D-ribose transport via ABC system (periplasm) | ATP [cytosol] + H2O [cytosol] + D-Ribose [periplasm] => ADP [cytosol] + H+ [cytosol] + Phosphate [cytosol] + D-Ribose [cytosol] | several | 3.6.3.17 | k141_191_28 or k141_41_9 or (k141_191_28 and k141_41_8) | -
Salmochelin S4 transport via ABC system periplasm | ATP [cytosol] + H2O [cytosol] + Salmochelin-S4 [cytosol] => ADP [cytosol] + H+ [cytosol] + Phosphate [cytosol] + Salmochelin-S4 [periplasm] | several | - | k141_184_6 | -
Shikimate transport in via proton symport (periplasm) | H+ [periplasm] + Shikimate [periplasm] => H+ [cytosol] + Shikimate [cytosol] | several | - | k141_176_23 | -
Sulfite transport via ABC system (periplasm) | ATP [cytosol] + H2O [cytosol] + Sulfite [periplasm] => ADP [cytosol] + H+ [cytosol] + Phosphate [cytosol] + Sulfite [cytosol] | several | - | k141_227_32 or k141_92_1 | -
Spermidine transport via ABC system (periplasm) | ATP [cytosol] + H2O [cytosol] + Spermidine [periplasm] => ADP [cytosol] + H+ [cytosol] + Phosphate [cytosol] + Spermidine [cytosol] | several | 3.6.3.31 | k141_149_4 or (k141_149_2 and k141_149_4) | -
Sucrose transport via PEP:Pyr  (periplasm) | Phosphoenolpyruvate [cytosol] + Sucrose [periplasm] => Pyruvate [cytosol] + Sucrose 6-phosphate [cytosol] | several | - | k141_191_7 or (k141_42_19 and k141_84_24) | -
D Tagatose transport via PEPPyr PTS periplasm | Phosphoenolpyruvate [cytosol] + D-Tagatose [periplasm] => Pyruvate [cytosol] + D-Tagatose-1-phosphate [cytosol] | several | - | k141_129_51 and k141_84_24 | -
Thymidine transport in via proton symport (periplasm) | H+ [periplasm] + Thymidine [periplasm] => H+ [cytosol] + Thymidine [cytosol] | several | - | k141_228_1 | -
L-threonine transport via ABC system (periplasm) | ATP [cytosol] + H2O [cytosol] + L-Threonine [periplasm] => ADP [cytosol] + H+ [cytosol] + Phosphate [cytosol] + L-Threonine [cytosol] | several | - | (k141_72_32 and k141_72_34 and k141_72_35) or (k141_72_32 and k141_72_33 and k141_72_34 and k141_72_35) | -
L-tryptophan reversible transport via proton symport (periplasm) | H+ [periplasm] + L-Tryptophan [periplasm] => H+ [cytosol] + L-Tryptophan [cytosol] | several | - | k141_107_11 or k141_72_43 | -
L-tyrosine reversible transport via proton symport (periplasm) | H+ [periplasm] + L-Tyrosine [periplasm] => H+ [cytosol] + L-Tyrosine [cytosol] | several | - | k141_107_11 or k141_215_1 or k141_72_43 | -
Uric acid transporter | H+ [periplasm] + Urate [periplasm] => H+ [cytosol] + Urate [cytosol] | several | - | k141_141_43 | -
Uracil transport in via proton symport (periplasm) | H+ [periplasm] + Uracil [periplasm] => H+ [cytosol] + Uracil [cytosol] | several | - | k141_141_43 | -
Urea transport via facilitate diffusion (periplasm) | Urea [periplasm] <=> Urea [cytosol] | several | - | - | -
Uridine transport in via proton symport (periplasm) | H+ [periplasm] + Uridine [periplasm] => H+ [cytosol] + Uridine [cytosol] | several | - | k141_228_1 | -
L-valine transport via ABC system (periplasm) | ATP [cytosol] + H2O [cytosol] + L-Valine [periplasm] => ADP [cytosol] + H+ [cytosol] + Phosphate [cytosol] + L-Valine [cytosol] | several | - | (k141_227_5 and k141_94_116) or (k141_72_32 and k141_72_34 and k141_72_35) or (k141_72_33 and k141_72_34 and k141_72_35) or (k141_72_32 and k141_72_33 and k141_72_34 and k141_72_35) | -
L-valine reversible transport via proton symport (periplasm) | H+ [periplasm] + L-Valine [periplasm] => H+ [cytosol] + L-Valine [cytosol] | several | - | k141_72_46 | -
Xanthine transport in via proton symport (periplasm) | H+ [periplasm] + Xanthine [periplasm] => H+ [cytosol] + Xanthine [cytosol] | several | - | k141_141_43 | -
Xanthine reversible transport (periplasm) | Xanthine [periplasm] <=> Xanthine [cytosol] | several | - | - | -
Autoinducer-2 ABC transporter | ATP [cytosol] + H2O [cytosol] + (2R,4S)-2-methyl-2,3,3,4-tetrahydroxytetrahydrofuran [periplasm] => ADP [cytosol] + H+ [cytosol] + (2R,4S)-2-methyl-2,3,3,4-tetrahydroxytetrahydrofuran [cytosol] + Phosphate [cytosol] | several | - | k141_141_13 | -
Quorum signal AI-2 exporter | (2R,4S)-2-methyl-2,3,3,4-tetrahydroxytetrahydrofuran [cytosol] => (2R,4S)-2-methyl-2,3,3,4-tetrahydroxytetrahydrofuran [periplasm] | several | - | - | -
L-arabinose transport via ABC system (periplasm) | L-Arabinose [periplasm] + ATP [cytosol] + H2O [cytosol] => ADP [cytosol] + L-Arabinose [cytosol] + H+ [cytosol] + Phosphate [cytosol] | several | 3.6.3.17 | k141_141_13 or k141_84_16 | -
L-arabinose transport via proton antiport (periplasm) | L-Arabinose [cytosol] + H+ [periplasm] => L-Arabinose [periplasm] + H+ [cytosol] | several | - | k141_111_17 | -
Arginine/agmatine antiport (periplasm) | Agmatine [cytosol] + L-Arginine [periplasm] <=> Agmatine [periplasm] + L-Arginine [cytosol] | several | - | - | -
L-arginine transport out via proton antiport (cytoplasm to periplasm) | L-Arginine [cytosol] + H+ [periplasm] => L-Arginine [periplasm] + H+ [cytosol] | several | - | - | -
L-arginine transport via ABC system (periplasm) | L-Arginine [periplasm] + ATP [cytosol] + H2O [cytosol] => ADP [cytosol] + L-Arginine [cytosol] + H+ [cytosol] + Phosphate [cytosol] | several | 3.6.3.21 | k141_72_1 or (k141_191_18 and k141_51_4) or (k141_227_5 and k141_94_116) or (k141_135_1 and k141_191_18 and k141_94_114) or (k141_181_25 and k141_191_18 and k141_94_114) or (k141_191_18 and k141_191_34 and k141_94_114) or (k141_56_33 and k141_72_1 and k141_94_114) or (k141_227_4 and k141_56_33 and k141_72_1 and k141_94_114) or (k141_227_4 and k141_56_33 and k141_94_114 and k141_94_116) | -
L lysine transport in via proton symport  periplasm | L-Arginine [periplasm] + H+ [periplasm] => L-Arginine [cytosol] + H+ [cytosol] | several | - | k141_66_18 | -
Chromate transport via ABC system (periplasm) | ATP [cytosol] + Chromate [periplasm] + H2O [cytosol] => ADP [cytosol] + Chromate [cytosol] + H+ [cytosol] + Phosphate [cytosol] | several | - | k141_227_32 or k141_92_1 | -
Chromate transport out via proton antiport (cytoplasm to periplasm) | Chromate [cytosol] + H+ [periplasm] => Chromate [periplasm] + H+ [cytosol] | several | - | - | -
L-cysteine export via ABC system (cytoplasm to periplasm) | ATP [cytosol] + L-Cysteine [cytosol] + H2O [cytosol] => ADP [cytosol] + L-Cysteine [periplasm] + H+ [cytosol] + Phosphate [cytosol] | several | 3.6.3.21 | k141_121_17 or k141_176_41 or k141_176_42 or k141_184_5 or (k141_176_41 and k141_176_42) | -
L-cysteine uptake via ABC system (periplasm) | ATP [cytosol] + L-Cysteine [periplasm] + H2O [cytosol] => ADP [cytosol] + L-Cysteine [cytosol] + H+ [cytosol] + Phosphate [cytosol] | several | 3.6.3.21 | (k141_191_18 and k141_94_115) or (k141_227_4 and k141_227_5 and k141_72_1) | -
D-arabinose transport via ABC system (periplasm) | D Arabinose [periplasm] + ATP [cytosol] + H2O [cytosol] => ADP [cytosol] + D Arabinose [cytosol] + H+ [cytosol] + Phosphate [cytosol] | several | - | k141_84_16 | -
D-arabinose transport via proton antiport (periplasm) | D Arabinose [cytosol] + H+ [periplasm] => D Arabinose [periplasm] + H+ [cytosol] | several | - | k141_111_17 | -
Glycine betaine transport via ABC system (periplasm) | ATP [cytosol] + Glycine betaine [periplasm] + H2O [cytosol] => ADP [cytosol] + Glycine betaine [cytosol] + H+ [cytosol] + Phosphate [cytosol] | several | - | k141_126_6 or k141_135_46 or k141_183_66 | -
Glycine betaine transport via proton antiport (periplasm) | Glycine betaine [cytosol] + H+ [periplasm] => Glycine betaine [periplasm] + H+ [cytosol] | several | - | - | -
Glycine betaine transport via proton symport (periplasm) | Glycine betaine [periplasm] + H+ [periplasm] => Glycine betaine [cytosol] + H+ [cytosol] | several | - | k141_83_4 | -
Betaine transport  sodium symport | Glycine betaine [periplasm] + Sodium [periplasm] => Glycine betaine [cytosol] + Sodium [cytosol] | several | - | k141_83_4 | -
Glycine transport in via proton symport (periplasm) | Glycine [periplasm] + H+ [periplasm] => Glycine [cytosol] + H+ [cytosol] | several | - | k141_107_11 or k141_119_127 or k141_83_4 | -
Glycine transport via facillitated diffusion | Glycine [cytosol] <=> Glycine [periplasm] | several | - | - | -
Glutathione export via ABC system (cytoplasm to periplasm) | ATP [cytosol] + Reduced glutathione [cytosol] + H2O [cytosol] => ADP [cytosol] + Reduced glutathione [periplasm] + H+ [cytosol] + Phosphate [cytosol] | several | - | k141_121_17 or k141_176_41 or k141_176_42 or k141_184_5 or k141_1_40 or (k141_176_41 and k141_176_42) | -
Reduced glutathione via ABC system (periplasm) | ATP [cytosol] + Reduced glutathione [periplasm] + H2O [cytosol] => ADP [cytosol] + Reduced glutathione [cytosol] + H+ [cytosol] + Phosphate [cytosol] | several | - | (k141_122_25 and k141_60_14 and k141_60_15) or (k141_122_25 and k141_60_14 and k141_60_16) | -
Melibiose transport in via symport (periplasm) | H+ [periplasm] + Melibiose [periplasm] => H+ [cytosol] + Melibiose [cytosol] | several | - | k141_93_19 | -
Melibiose transport in via antiport (periplasm) | H+ [periplasm] + Melibiose [cytosol] => H+ [cytosol] + Melibiose [periplasm] | several | - | k141_111_17 | -
Protoheme transport via ABC system  periplasm to cytosol | ATP [cytosol] + H2O [cytosol] + Protoheme [periplasm] => ADP [cytosol] + H+ [cytosol] + Protoheme [cytosol] + Phosphate [cytosol] | several | - | k141_183_74 | -
Protoheme transport via ABC system (periplasm) | ATP [cytosol] + H2O [cytosol] + Protoheme [cytosol] => ADP [cytosol] + H+ [cytosol] + Protoheme [periplasm] + Phosphate [cytosol] | several | 3.6.3.41 | k141_179_27 or k141_183_74 or k141_84_16 | -